Valine, leucine and isoleucine degradation in Yarrowia lipolytica
Subsystem of v4.1.2 (Halion1/dFBA-Y.lipo), a genome-scale metabolic model of Yarrowia lipolytica. It holds 55 reactions and 26 genes.

- (2S)-2-isopropyl-3-oxosuccinate + H+ → 4-methyl-2-oxopentanoate + carbon dioxide in the cytoplasm. 2-oxo-4-methyl-3-carboxypentanoate decarboxylation (EC 2.6.1.42), encoded by YALI0F19910g. Reaction included due to orthology and bidirectional BLAST with S. cerevisiae gene, added by getModelFromHomology
- 2-oxoglutarate + L-leucine ⇌ 4-methyl-2-oxopentanoate + L-glutamate in the cytoplasm. leucine transaminase (EC 2.6.1.42), encoded by YALI0F19910g. PMID 9748245. Reaction included due to orthology and bidirectional BLAST with S. cerevisiae gene, added by getModelFromHomology
- 2-oxoglutarate + L-isoleucine ⇌ (S)-3-methyl-2-oxopentanoate + L-glutamate in the cytoplasm. isoleucine transaminase (EC 2.6.1.42), encoded by YALI0F19910g. PMID 8798704. Reaction included due to orthology and bidirectional BLAST with S. cerevisiae gene, added by getModelFromHomology
- 2-oxoglutarate + L-valine ⇌ 3-methyl-2-oxobutanoate + L-glutamate in the cytoplasm. valine transaminase (EC 2.6.1.42), encoded by YALI0F19910g. PMID 9748245. Reaction included due to orthology and bidirectional BLAST with S. cerevisiae gene, added by getModelFromHomology
- (2S)-2-isopropyl-3-oxosuccinate + H+ → 4-methyl-2-oxopentanoate + carbon dioxide in the mitochondrion. 2-oxo-4-methyl-3-carboxypentanoate decarboxylation (EC 2.6.1.42), encoded by YALI0D01265g. Reaction included due to orthology and bidirectional BLAST with S. cerevisiae gene, added by getModelFromHomology
- 2-oxoglutarate + L-leucine ⇌ 4-methyl-2-oxopentanoate + L-glutamate in the mitochondrion. leucine transaminase (EC 2.6.1.42), encoded by YALI0D01265g. PMID 8798704. Reaction included due to orthology and bidirectional BLAST with S. cerevisiae gene, added by getModelFromHomology
- 4-methyl-2-oxopentanoate + coenzyme A + NAD → carbon dioxide + NADH + 3-methylbutanoyl-CoA in the mitochondrion. 4-methyl-2-oxopentanoate dehydrogenase (EC 1.2.1.-), encoded by YALI0D08690g and YALI0F05038g and YALI0D20768g and YALI0D23815g. Manual curation from iYali4
- FAD + 3-methylbutanoyl-CoA → FADH2 + 3-methylcrotonyl-CoA in the mitochondrion. 3-methylbutanoyl-CoA dehydrogenase; (EC 1.3.8.4), encoded by YALI0D12573g. Manual curation from iYali4
- ATP + bicarbonate + 3-methylcrotonyl-CoA → ADP + phosphate + 3-methylglutaconyl-CoA in the mitochondrion. 3-methylcrotonyl-CoA carboxylase (EC 6.4.1.4), encoded by YALI0B14619g. Manual curation from iYali4
- H2O + 3-methylglutaconyl-CoA → 3-hydroxy-3-methylglutaryl-CoA in the mitochondrion. 3-methylglutaconyl-CoA dehydratase (EC 4.2.1.18), no gene assigned. Manual curation from iYali4
- 2-oxoglutarate + L-isoleucine ⇌ (S)-3-methyl-2-oxopentanoate + L-glutamate in the mitochondrion. isoleucine transaminase (EC 2.6.1.42), encoded by YALI0D01265g. PMID 8798704. Reaction included due to orthology and bidirectional BLAST with S. cerevisiae gene, added by getModelFromHomology
- (S)-3-methyl-2-oxopentanoate + coenzyme A + NAD → carbon dioxide + NADH + (S)-2-methylbutanoyl-CoA in the mitochondrion. (S)3-methyl-2-oxopentanoate dehydrogenase (EC 1.2.1.-), encoded by YALI0D08690g and YALI0F05038g and YALI0D20768g and YALI0D23815g. Manual curation from iYali4
- 2-oxoglutarate + L-valine ⇌ 3-methyl-2-oxobutanoate + L-glutamate in the mitochondrion. valine transaminase, mitochondiral (EC 2.6.1.42), encoded by YALI0D01265g. PMID 9748245. Reaction included due to orthology and bidirectional BLAST with S. cerevisiae gene, added by getModelFromHomology
- 3-methyl-2-oxobutanoate + coenzyme A + NAD → carbon dioxide + NADH + 2-methylpropanoyl-CoA in the mitochondrion. 3-methyl-2-oxopentanoate dehydrogenase (EC 1.2.1.-), encoded by YALI0D08690g and YALI0F05038g and YALI0D20768g and YALI0D23815g. Manual curation from iYali4
- 2-oxoglutarate + gamma-aminobutyrate → L-glutamate + succinic semialdehyde in the cytoplasm. 4-aminobutyrate transaminase (EC 2.6.1.19), encoded by YALI0E18238g. PMID 10590462. Reaction included due to bidirectional BLAST with S. cerevisiae gene, added by getModelFromHomology
- 3-oxooctadecanoyl-CoA + coenzyme A → acetyl-CoA + palmitoyl-CoA in the peroxisome. acetyl-CoA C-acyltransferase (palmitoyl-CoA) (EC 2.3.1.16), encoded by YALI0E18568g. Reaction included due to orthology and bidirectional BLAST with S. cerevisiae gene, added by getModelFromHomology
- 3-oxohexacosanoyl-CoA + coenzyme A → acetyl-CoA + tetracosanoyl-CoA in the peroxisome. acetyl-CoA C-acyltransferase (tetracosanoyl-CoA) (EC 2.3.1.16), encoded by YALI0E18568g. Reaction included due to orthology and bidirectional BLAST with S. cerevisiae gene, added by getModelFromHomology
- 3-oxopalmitoyl-CoA + coenzyme A → acetyl-CoA + myristoyl-CoA in the peroxisome. acetyl-CoA C-acyltransferase (myristoyl-CoA) (EC 2.3.1.16), encoded by YALI0E18568g. Reaction included due to orthology and bidirectional BLAST with S. cerevisiae gene, added by getModelFromHomology
- 2 acetyl-CoA → acetoacetyl-CoA + coenzyme A in the cytoplasm. acetyl-CoA C-acetyltransferase (EC 2.3.1.9), encoded by YALI0B08536g or YALI0E11099g.
- acetoacetyl-CoA + acetyl-CoA + H2O → 3-hydroxy-3-methylglutaryl-CoA + coenzyme A + H+ in the cytoplasm. hydroxymethylglutaryl CoA synthase (EC 2.3.3.10), encoded by YALI0F30481g. Reaction included due to orthology and bidirectional BLAST with S. cerevisiae gene, added by getModelFromHomology
- 3-oxotetradecanoyl-CoA + coenzyme A → acetyl-CoA + lauroyl-CoA in the peroxisome. acetyl-CoA C-acyltransferase (lauroyl-CoA) (EC 2.3.1.16), encoded by YALI0E18568g. Reaction included due to orthology and bidirectional BLAST with S. cerevisiae gene, added by getModelFromHomology
- 3-oxodecanoyl-CoA + coenzyme A → acetyl-CoA + octanoyl-CoA in the peroxisome. acetyl-CoA C-acyltransferase (octanoyl-CoA) (EC 2.3.1.16), encoded by YALI0E18568g. Reaction included due to orthology and bidirectional BLAST with S. cerevisiae gene, added by getModelFromHomology
- 3-oxolauroyl-CoA + coenzyme A → acetyl-CoA + decanoyl-CoA in the peroxisome. acetyl-CoA C-acyltransferase (decanoyl-CoA) (EC 2.3.1.16), encoded by YALI0E18568g. Reaction included due to orthology and bidirectional BLAST with S. cerevisiae gene, added by getModelFromHomology
- acetaldehyde + H2O + NADP(+) → acetate + 2 H+ + NADPH in the cytoplasm. aldehyde dehydrogenase (acetaldehyde, NADP) (EC 1.2.1.4), encoded by YALI0C03025g or YALI0D07942g or YALI0E00264g or YALI0F04444g. PMID 15256563. Reaction included due to orthology with S. cerevisiae gene, added by getModelFromHomology
- acetaldehyde + H2O + NAD → acetate + 2 H+ + NADH in the mitochondrion. aldehyde dehydrogenase (acetylaldehyde, NAD) (EC 1.2.1.5), encoded by YALI0C03025g or YALI0D07942g or YALI0E00264g or YALI0F04444g. PMID 15256563. Reaction included due to orthology with S. cerevisiae gene, added by getModelFromHomology
- acetaldehyde + H2O + NADP(+) → acetate + 2 H+ + NADPH in the mitochondrion. aldehyde dehydrogenase (acetylaldehyde, NADP) (EC 1.2.1.5), encoded by YALI0C03025g or YALI0D07942g or YALI0E00264g or YALI0F04444g. PMID 15256563. Reaction included due to orthology with S. cerevisiae gene, added by getModelFromHomology
- H2O + indol-3-ylacetaldehyde + NAD → 2 H+ + indole-3-acetate + NADH in the mitochondrion. aldehyde dehydrogenase (indole-3-acetaldehyde, NAD) (EC 1.2.1.5), encoded by YALI0C03025g or YALI0D07942g or YALI0E00264g or YALI0F04444g. Reaction included due to orthology with S. cerevisiae gene, added by getModelFromHomology
- H2O + indol-3-ylacetaldehyde + NADP(+) → 2 H+ + indole-3-acetate + NADPH in the cytoplasm. aldehyde dehydrogenase (indole-3-acetaldehyde, NADP) (EC 1.2.1.4), encoded by YALI0C03025g or YALI0D07942g or YALI0E00264g or YALI0F04444g. Reaction included due to orthology with S. cerevisiae gene, added by getModelFromHomology
- H2O + indol-3-ylacetaldehyde + NADP(+) → 2 H+ + indole-3-acetate + NADPH in the mitochondrion. aldehyde dehydrogenase (indole-3-acetaldehyde, NADP) (EC 1.2.1.5), encoded by YALI0C03025g or YALI0D07942g or YALI0E00264g or YALI0F04444g. PMID 9675847. Reaction included due to orthology with S. cerevisiae gene, added by getModelFromHomology
- 4-aminobutanal + H2O + NAD → gamma-aminobutyrate + 2 H+ + NADH in the mitochondrion. Aminobutyraldehyde dehydrogenase (EC 1.2.1.5), encoded by YALI0C03025g or YALI0D07942g or YALI0E00264g or YALI0F04444g.
- L-glycine + NAD + THF → 5,10-methylenetetrahydrofolate + ammonium + carbon dioxide + NADH in the mitochondrion. glycine cleavage system (EC 1.4.4.2, 1.8.1.4, 2.1.2.10), encoded by YALI0E00242g and YALI0F02849g and YALI0D20768g and YALI0A09856g. Reaction included due to orthology and bidirectional BLAST with S. cerevisiae gene, added by getModelFromHomology, manual curated grRules
- coenzyme A + NAD + pyruvate → acetyl-CoA + carbon dioxide + NADH in the mitochondrion. pyruvate dehydrogenase (EC 1.2.4.1, 1.8.1.4, 2.3.1.12), encoded by YALI0E27005g and YALI0F20702g and YALI0D20768g and YALI0B09845g and YALI0D23683g. PMID 8433986. Reaction included due to orthology and bidirectional BLAST with S. cerevisiae gene, added by getModelFromHomology, manual curated grRules
- 2 acetyl-CoA → acetoacetyl-CoA + coenzyme A in the mitochondrion. acetyl-CoA C-acetyltransferase (EC 2.3.1.9), encoded by YALI0B08536g or YALI0E11099g.
- acetoacetyl-CoA + acetyl-CoA + H2O → 3-hydroxy-3-methylglutaryl-CoA + coenzyme A + H+ in the mitochondrion. hydroxymethylglutaryl CoA synthase (EC 2.3.3.10), encoded by YALI0F30481g. Reaction included due to orthology and bidirectional BLAST with S. cerevisiae gene, added by getModelFromHomology
- 5,10-methenyl-THF + H2O → 5-formyltetrahydrofolic acid + H+ in the mitochondrion. tetrahydrofolate aminomethyltransferase (EC 1.4.4.2, 1.8.1.4, 2.1.2.10), encoded by YALI0E00242g and YALI0F02849g and YALI0D20768g and YALI0A09856g. Reaction included due to orthology and bidirectional BLAST with S. cerevisiae gene, added by getModelFromHomology, manual curated grRules
- coenzyme A + acetoacetyl-CoA → 2 acetyl-CoA in the peroxisome. acetyl-CoA C-acyltransferase (acetyl-CoA) (EC 2.3.1.16), encoded by YALI0E18568g. PMID 12697341. Reaction included due to orthology and bidirectional BLAST with S. cerevisiae gene, added by getModelFromHomology
- coenzyme A + 3-oxohexanoyl-CoA → acetyl-CoA + butanoyl-CoA in the peroxisome. acetyl-CoA C-acyltransferase (butanoyl-CoA) (EC 2.3.1.16), encoded by YALI0E18568g. PMID 12697341. Reaction included due to orthology and bidirectional BLAST with S. cerevisiae gene, added by getModelFromHomology
- coenzyme A + 3-oxooctanoyl-CoA → acetyl-CoA + hexanoyl-CoA in the peroxisome. acetyl-CoA C-acyltransferase (hexanoyl-CoA) (EC 2.3.1.16), encoded by YALI0E18568g. PMID 12697341. Reaction included due to orthology and bidirectional BLAST with S. cerevisiae gene, added by getModelFromHomology
- coenzyme A + 3-oxoicosanoyl-CoA → acetyl-CoA + stearoyl-CoA in the peroxisome. acetyl-CoA C-acyltransferase (stearoyl-CoA) (EC 2.3.1.16), encoded by YALI0E18568g. PMID 12697341. Reaction included due to orthology and bidirectional BLAST with S. cerevisiae gene, added by getModelFromHomology
- coenzyme A + 3-oxodocosanoyl-CoA → acetyl-CoA + icosanoyl-CoA in the peroxisome. acetyl-CoA C-acyltransferase (icosanoyl-CoA) (EC 2.3.1.16), encoded by YALI0E18568g. PMID 12697341. Reaction included due to orthology and bidirectional BLAST with S. cerevisiae gene, added by getModelFromHomology
- coenzyme A + 3-oxotetracosanoyl-CoA → acetyl-CoA + docosanoyl-CoA in the peroxisome. acetyl-CoA C-acyltransferase (docosanoyl-CoA) (EC 2.3.1.16), encoded by YALI0E18568g. PMID 12697341. Reaction included due to orthology and bidirectional BLAST with S. cerevisiae gene, added by getModelFromHomology
- coenzyme A + 3-oxo-cis-hexadec-9-enoyl-CoA → acetyl-CoA + cis-tetradec-7-enoyl-CoA in the peroxisome. acetyl-CoA C-acyltransferase (cis-tetradec-7-enoyl-CoA) (EC 2.3.1.16), encoded by YALI0E18568g. PMID 12697341. Reaction included due to orthology and bidirectional BLAST with S. cerevisiae gene, added by getModelFromHomology
- coenzyme A + 3-oxo-cis-tetradec-7-enoyl-CoA → acetyl-CoA + cis-dodec-5-enoyl-CoA in the peroxisome. acetyl-CoA C-acyltransferase (cis-dodec-5-enoyl-CoA) (EC 2.3.1.16), encoded by YALI0E18568g. PMID 12697341. Reaction included due to orthology and bidirectional BLAST with S. cerevisiae gene, added by getModelFromHomology
- coenzyme A + 3-oxo-cis-dodec-5-enoyl-CoA → acetyl-CoA + cis-dec-3-enoyl-CoA in the peroxisome. acetyl-CoA C-acyltransferase (cis-dec-3-enoyl-CoA) (EC 2.3.1.16), encoded by YALI0E18568g. PMID 12697341. Reaction included due to orthology and bidirectional BLAST with S. cerevisiae gene, added by getModelFromHomology
- coenzyme A + 3-oxo-cis-octadec-9-enoyl-CoA → acetyl-CoA + cis-hexadec-7-enoyl-CoA in the peroxisome. acetyl-CoA C-acyltransferase (cis-hexadec-7-enoyl-CoA) (EC 2.3.1.16), encoded by YALI0E18568g. PMID 12697341. Reaction included due to orthology and bidirectional BLAST with S. cerevisiae gene, added by getModelFromHomology
- coenzyme A + 3-oxo-cis-hexadec-7-enoyl-CoA → acetyl-CoA + cis-tetradec-5-enoyl-CoA in the peroxisome. acetyl-CoA C-acyltransferase (cis-tetradec-5-enoyl-CoA) (EC 2.3.1.16), encoded by YALI0E18568g. PMID 12697341. Reaction included due to orthology and bidirectional BLAST with S. cerevisiae gene, added by getModelFromHomology
- coenzyme A + 3-oxo-cis-tetradec-5-enoyl-CoA → acetyl-CoA + cis-dodec-3-enoyl-CoA in the peroxisome. acetyl-CoA C-acyltransferase (cis-dodec-3-enoyl-CoA) (EC 2.3.1.16), encoded by YALI0E18568g. PMID 12697341. Reaction included due to orthology and bidirectional BLAST with S. cerevisiae gene, added by getModelFromHomology
- H+ + L-glycine + lipoamide → carbon dioxide + S(8)-aminomethyldihydrolipoamide in the mitochondrion. glycine-cleavage complex (lipoamide) (EC 1.4.4.2, 1.8.1.4, 2.1.2.10), encoded by YALI0E00242g and YALI0F02849g and YALI0D20768g and YALI0A09856g. Reaction included due to orthology and bidirectional BLAST with S. cerevisiae gene, added by getModelFromHomology, manual curated grRules
- S(8)-aminomethyldihydrolipoamide + THF → 5,10-methylenetetrahydrofolate + ammonium + dihydrolipoamide in the mitochondrion. glycine-cleavage system (lipoamide) (EC 1.4.4.2, 1.8.1.4, 2.1.2.10), encoded by YALI0E00242g and YALI0F02849g and YALI0D20768g and YALI0A09856g. Reaction included due to orthology and bidirectional BLAST with S. cerevisiae gene, added by getModelFromHomology, manual curated grRules
- dihydrolipoamide + NAD → H+ + lipoamide + NADH in the mitochondrion. glycine-cleavage complex (lipoamide) (EC 1.2.4.2, 1.4.4.2, 1.8.1.4, 2.1.2.10, 2.3.1.61), encoded by YALI0E00242g and YALI0F02849g and YALI0D20768g and YALI0A09856g. Reaction included due to orthology and bidirectional BLAST with S. cerevisiae gene, added by getModelFromHomology, manual curated grRules
- 2-oxoglutarate + H+ + lipoamide → carbon dioxide + S(8)-succinyldihydrolipoamide in the mitochondrion. oxoglutarate dehydrogenase (lipoamide) (EC 1.2.4.2, 1.8.1.4, 2.3.1.61), encoded by YALI0E16929g and YALI0D20768g and YALI0E33517g. PMID 10224250. Reaction included due to bidirectional BLAST with S. cerevisiae gene, added by getModelFromHomology
- coenzyme A + S(8)-succinyldihydrolipoamide → dihydrolipoamide + succinyl-CoA in the mitochondrion. oxoglutarate dehydrogenase (dihydrolipoamide S-succinyltransferase) (EC 1.2.4.2, 1.8.1.4, 2.3.1.61), encoded by YALI0E16929g and YALI0D20768g and YALI0E33517g. PMID 2178788. Reaction included due to bidirectional BLAST with S. cerevisiae gene, added by getModelFromHomology
- H+ + L-glycine + lipoylprotein → carbon dioxide + S(8)-aminomethyldihydrolipoylprotein in the mitochondrion. glycine-cleavage complex (lipoylprotein) (EC 1.4.4.2, 1.8.1.4, 2.1.2.10), encoded by YALI0E00242g and YALI0F02849g and YALI0D20768g and YALI0A09856g. Reaction included due to orthology and bidirectional BLAST with S. cerevisiae gene, added by getModelFromHomology, manual curated grRules
- S(8)-aminomethyldihydrolipoylprotein + THF → 5,10-methylenetetrahydrofolate + ammonium + dihydrolipoylprotein in the mitochondrion. glycine-cleavage complex (lipoylprotein) (EC 1.4.4.2, 1.8.1.4, 2.1.2.10), encoded by YALI0E00242g and YALI0F02849g and YALI0D20768g and YALI0A09856g. Reaction included due to orthology and bidirectional BLAST with S. cerevisiae gene, added by getModelFromHomology, manual curated grRules
- dihydrolipoylprotein + NAD → H+ + lipoylprotein + NADH in the mitochondrion. glycine-cleavage complex (lipoylprotein) (EC 1.4.4.2, 1.8.1.4, 2.1.2.10), encoded by YALI0E00242g and YALI0F02849g and YALI0D20768g and YALI0A09856g. Reaction included due to orthology and bidirectional BLAST with S. cerevisiae gene, added by getModelFromHomology, manual curated grRules